Lipoic acid metabolism in Buchnera aphidicola subsp. Acyrthosiphon pisum (strain TLW03)
Subsystem of Path2Models BMID000000141053, a genome-scale metabolic model of Buchnera aphidicola subsp. Acyrthosiphon pisum (strain TLW03). It holds 4 reactions and 2 genes.
The model assigns no subsystems; reactions are grouped by the KEGG pathway of their KEGG reaction, so a group may be only a fragment of its pathway. Arrows are two-way because the pipeline did not curate directions.

reaction | equation | compartment | EC | gene rule | PMID
protein N6-(octanoyl)lysine:sulfur sulfurtransferase | 2 5'-deoxyadenosine + 2 L-methionine zwitterion + a [lipoyl-carrier protein] N6-lipoyl-L-lysine ⇌ 2 S-adenosyl-L-methionine + Protein N6-(octanoyl)lysine + 2 a sulfur acceptor | intracellular | 2.8.1.8 | CWQ_01430 | -
octanoyl-[acp]:protein N6-octanoyltransferase | apoprotein + octanoyl-[acyl-carrier protein] ⇌ Protein N6-(octanoyl)lysine + holo-[acyl-carrier protein] | intracellular | 2.3.1.181 | CWQ_01425 | -
lipoyl-[acp]:protein N6-lipoyltransferase | holo-[acyl-carrier protein] + a [lipoyl-carrier protein] N6-lipoyl-L-lysine ⇌ Lipoyl-[acp] + apoprotein | intracellular | 2.3.1.181 | CWQ_01425 | -
octanoyl-[acp]:sulfur sulfurtransferase | 2 5'-deoxyadenosine + 2 L-methionine zwitterion + Lipoyl-[acp] ⇌ 2 S-adenosyl-L-methionine + 2 a sulfur acceptor + octanoyl-[acyl-carrier protein] | intracellular | 2.8.1.8 | CWQ_01430 | -

Genes: CWQ_01430, CWQ_01425